One subsystem of AGORA2 Salmonella enterica subsp enterica serovar Hartford str 2012K 0272, a genome-scale metabolic model of Salmonella enterica subsp enterica serovar Hartford str 2012K 0272, version 2.01: 16 reactions and 21 genes.

1. ATP:2-deoxy-5-hydroxymethylcytidine-5-diphosphate phosphotransferase
   2-Deoxy-5-hydroxymethylcytidine-5-diphosphate + ATP <=> 2-Deoxy-5-hydroxymethylcytidine-5-triphosphate + ADP  (cytosol)
   Genes: WP_000963846.1

2. Cytosine Deaminase, EC 3.5.4.1
   cytosine + Water + proton => Ammonium + uracil  (cytosol)
   Genes: L092_RS0119735 or WP_001180674.1

3. Pyrimidine-Nucleoside Phosphorylase (Uracil), EC 2.4.2.2, 2.4.2.3
   hydrogenphosphate + Uridine <=> alpha-D-Ribose 1-phosphate + uracil  (cytosol)
   Genes: L092_RS0108625 or WP_000045169.1

4. dCTP aminohydrolase (dUMP-forming)
   dCTP + 2 Water => dUMP + Ammonium + Diphosphate  (cytosol)
   Genes: L092_RS0114655 or WP_000553526.1

5. 5-Nucleotidase (dUMP), EC 3.1.3.5, 3.1.3.89
   dUMP + Water => Deoxyuridine + hydrogenphosphate  (cytosol)
   Genes: (L092_RS0101650 or L092_RS0123205 or L092_RS0100565) or L092_RS0102610

6. Dihydropyrimidinase (5, 6-Dihydrouracil), EC 3.5.2.2
   5,6-dihydrouracil + Water => N-carbamoyl-beta-alaninate + proton  (cytosol)
   Genes: L092_RS0116650 or L092_RS0107550

7. Dihydropyrimidinase (Dihydrothymine), EC 3.5.2.2
   5,6-dihydrothymine + Water => 3-Ureidoisobutyrate + proton  (cytosol)
   Genes: L092_RS0116650 or L092_RS0107550

8. DUTP Diphosphatase, EC 3.6.1.-, 3.6.1.23, 3.6.1.9
   dUTP + Water => dUMP + proton + Diphosphate  (cytosol)
   Genes: (WP_000976078.1 or L092_RS0120905) or (WP_001281933.1 or L092_RS0119090 or WP_001531378.1)

9. 5-Methylcytosine aminohydrolase, EC 3.5.4.1
   5-Methylcytosine + Water + proton => Ammonium + Thymine  (cytosol)
   Genes: L092_RS0119735 or WP_001180674.1

10. Thymidine Phosphorylase, EC 2.4.2.2, 2.4.2.4
   hydrogenphosphate + Thymidine <=> 2-Deoxy-D-ribose 1-phosphate + Thymine  (cytosol)
   Genes: WP_000477843.1 or L092_RS0101315

11. 5-Nucleotidase (UMP), EC 3.1.3.5
   Water + UMP => hydrogenphosphate + Uridine  (cytosol)
   Genes: L092_RS0101650 or L092_RS0123205 or L092_RS0100565

12. 5-Nucleotidase (dCMP), EC 3.1.3.5, 3.1.3.89
   dCMP + Water => Deoxycytidine + hydrogenphosphate  (cytosol)
   Genes: L092_RS0100565 or L092_RS0123205 or L092_RS0101650

13. Deoxycytidine Deaminase, EC 3.5.4.5
   Deoxycytidine + Water + proton => Deoxyuridine + Ammonium  (cytosol)
   Genes: (WP_000553526.1 or L092_RS0114655) or L092_RS0122965

14. 5-Nucleotidase (CMP), EC 3.1.3.5, 3.1.3.91
   CMP + Water => Cytidine + hydrogenphosphate  (cytosol)
   Genes: L092_RS0123205 or L092_RS0101650 or L092_RS0100565

15. Cytidine Deaminase, EC 3.5.4.5
   Cytidine + Water + proton => Ammonium + Uridine  (cytosol)
   Genes: (WP_000553526.1 or L092_RS0114655) or L092_RS0122965

16. 5-Nucleotidase (dTMP), EC 3.1.3.35, 3.1.3.5, 3.1.3.89
   dTMP + Water => hydrogenphosphate + Thymidine  (cytosol)
   Genes: L092_RS0101650 or L092_RS0123205 or L092_RS0100565

Genes: WP_000963846.1, L092_RS0119735, WP_001180674.1, WP_000553526.1, L092_RS0114655, L092_RS0122965, L092_RS0116650, L092_RS0107550, WP_000976078.1, L092_RS0120905, WP_001281933.1, L092_RS0119090, WP_001531378.1, L092_RS0101650, L092_RS0123205, L092_RS0100565, L092_RS0102610, L092_RS0108625, WP_000045169.1, WP_000477843.1, L092_RS0101315

Subsystem: Pyrimidine catabolism